Exchange and demand reactions in Lactiplantibacillus plantarum
Subsystem of Lactobacillus plantarum strain Nizo2457 (Tjmoutinho/Lactobacillus), a genome-scale metabolic model of Lactiplantibacillus plantarum. It holds 101 reactions.

Boundary reactions, extracellular, both ways: H+; L-methionine R-oxide; Pb; Glycine; L-alanylglycine; ala-L-Thr-L; ala-L-glu-L; Salicin; Cd2+; GLUM; D-Fructose; Glycerol-3-phosphate; H2O; L-Glutamate; Na+; Cu2+; L-Arabinose; D-Mannitol; Cys-Gly; GLCN; NH3; Fe2+; Maltose; Glycerol; Gly-Met; Phosphate; L-Methionine; Choline sulfate; Zn2+; Choline; ala-L-asp-L; Sucrose; Dulcose; Gly-Phe; D-Serine; L-Serine; Xylose; Ferrichrome; D-Methionine; N-Acetyl-D-glucosamine; Butyro-betaine; Gly-Cys; Ursin; XAN; Gly-Gln; Allantoin; Riboflavin; Sorbitol; D-Alanine; Galactose; L-Malate; 2-Oxoglutarate; Cytosine; Mg; D-Mannose; Thiamin; L-Lactate; L-Lysine; BET; Gly-Tyr; fe3; Mn2+; Co2+; ARSENOBETAINE; L-Methionine S-oxide; Hg2+; Ala-Leu; gly-asp-L; D-Glucose; TRHL; D-Ribose; HYXN; crotonobetaine; gly-pro-L; Gly-Leu; BIOT; O2; gly-glu-L; Ala-Gln; Uracil; L-Glutamine; met-L-ala-L; gly-asn-L; K+; Ala-His; CELB; CO2; Lanosterol; L-Isoleucine; Ca2+; Nicotinamide ribonucleotide; ocdca; Spermidine; L-Valine; PAN; Sulfate; Menaquinone 7; Heme; Cl-; Folate.

Boundary reactions, cytosol, both ways: Biomass.